1496.2358.PATRIC.KEGGprot.bhi (csbl/cdifficile_diet_interactions): Propanoate metabolism
Organism: an organism or community that the file does not name
8 reactions and 13 genes.
The model file names no subsystems; reactions are grouped by the subsystem or pathway that their identifiers have in BiGG, VMH, KEGG or MetaCyc, so a group may be only a fragment of its pathway.
The model names genes by KEGG entries, such as pdc:CDIF630_02111. These are probably homologs, not this organism's own genes.

- Propanal + NADH + H+ ⇌ Optal + NAD in the cytosol. Propane-1,3-diol:NAD+ 1-oxidoreductase (EC 1.1.1.1, 1.1.1.202), encoded by pdc:CDIF630_02111.
- Glycerone-phosphate → 2-Oxopropanal + Phosphate in the cytosol. Glycerone-Phosphate Phosphate-Lyase (Methylglyoxal-Forming) (EC 4.2.3.3), encoded by cdf:CD630_11530.
- Acetate + Acetoacetyl-CoA ⇌ Acetyl-CoA + Acetoacetate in the cytosol. Acetoacetyl-CoA:acetate CoA-transferase (EC 2.8.3.-, 2.8.3.8), encoded by cdf:CD630_26780 or cdc:CD196_2518.
- Lactoyl-CoA ⇌ Acrylyl-CoA + H2O in the cytosol. Lactoyl-CoA hydro-lyase (EC 4.2.1.54), encoded by meg:DKB62_04100 or dmi:Desmer_1800 or cno:NT01CX_2368.
- Propionate + ATP ⇌ ADP + Propionyl phosphate in the cytosol. ATP:propanoate phosphotransferase (EC 2.7.2.1, 2.7.2.15), encoded by cdf:CD630_11750.
- Propionyl-CoA + Phosphate ⇌ Propionyl phosphate + CoA in the cytosol. PTAALT-RXN (EC 2.3.1.-, 2.3.1.222, 2.3.1.8), encoded by cdc:CD196_2524 or rtg:NCTC13098_06494 or pdc:CDIF630_02124.
- 2-Hydroxybutyrate + NAD ⇌ NADH + H+ + 2-Oxobutyrate in the cytosol. 2-Hydroxybutyrate:NAD+ oxidoreductase (EC 1.1.1.27), encoded by cdf:CD630_21640.
- Propionate + ATP + CoA ⇌ ADP + Phosphate + Propionyl-CoA in the cytosol. Propanoate:CoA ligase (ADP-forming) (EC 6.2.1.13), encoded by tgg:A3K92_07265.

Genes: pdc:CDIF630_02111, cdf:CD630_11530, cdf:CD630_26780, cdc:CD196_2518, meg:DKB62_04100, dmi:Desmer_1800, cno:NT01CX_2368, cdc:CD196_2524, rtg:NCTC13098_06494, pdc:CDIF630_02124, cdf:CD630_11750, cdf:CD630_21640, tgg:A3K92_07265